Sulfur metabolism in an organism or community that the file does not name
Subsystem of Model Exported from COBRA Toolbox (emilpaulitz/PCM), a genome-scale metabolic model of an organism or community that the file does not name. It holds 4 reactions and 16 genes.

1. acetyl-CoA:L-serine O-acetyltransferase, EC 2.3.1.30
   [FA0705] CoA 2:0 [Acetyl coenzyme A] + Serine → CoA + O-Acetyl-L-serine  (chloroplast)
   Genes: LOC113295089

2. O3-acetyl-L-serine:hydrogen-sulfide 2-amino-2-carboxyethyltransferase;, EC 2.5.1.47
   Hydrosulfide + O-Acetyl-L-serine → Acetate + Cysteine  (chloroplast)
   Genes: LOC113284643 or LOC113310566 or LOC113317991 or LOC113318056 or LOC113321748 or lcl_NC_039358.1_prot_XP_026421901.1_7214 or lcl_NC_039358.1_prot_XP_026421906.1_7225 or lcl_NC_039358.1_prot_XP_026421921.1_7220 or lcl_NC_039358.1_prot_XP_026421925.1_7222 or lcl_NC_039358.1_prot_XP_026421931.1_7221 or lcl_NC_039358.1_prot_XP_026421967.1_7227 or lcl_NC_039358.1_prot_XP_026421975.1_7228 or lcl_NC_039362.1_prot_XP_026389942.1_6918 or lcl_NC_039362.1_prot_XP_026389944.1_6917

3. thiosulfate:cyanide sulfurtranserase, EC 2.8.1.1
   Thiosulfate + Cyanide ion → Sulfite + Thiocyanate  (chloroplast)
   Genes: LOC113289972
   Note: Imported from aragem model, gpr from Uniprot

4. succinyl-CoA:L-homoserine O-succinyltransferase, EC 2.3.1.46
   Homoserine + Succinyl-CoA ⇌ CoA + 4 H+, proton + O-Succinyl-L-homoserine  (chloroplast)
   Genes: unknown gene

Genes: LOC113295089, LOC113284643, LOC113310566, LOC113317991, LOC113318056, LOC113321748, lcl_NC_039358.1_prot_XP_026421901.1_7214, lcl_NC_039358.1_prot_XP_026421906.1_7225, lcl_NC_039358.1_prot_XP_026421921.1_7220, lcl_NC_039358.1_prot_XP_026421925.1_7222, lcl_NC_039358.1_prot_XP_026421931.1_7221, lcl_NC_039358.1_prot_XP_026421967.1_7227, lcl_NC_039358.1_prot_XP_026421975.1_7228, lcl_NC_039362.1_prot_XP_026389942.1_6918, lcl_NC_039362.1_prot_XP_026389944.1_6917, LOC113289972